Glycerolipid metabolism in Levilactobacillus brevis
Subsystem of Lactobacillus brevis strain SF9B (Tjmoutinho/Lactobacillus), a genome-scale metabolic model of Levilactobacillus brevis. It holds 5 reactions and 11 genes.
The model file names no subsystems; reactions are grouped by the subsystem or pathway that their identifiers have in BiGG, VMH, KEGG or MetaCyc, so a group may be only a fragment of its pathway.

1. glycerol:NAD+ 2-oxidoreductase, EC 1.1.1.6
   NAD + Glycerol <=> NADH + H+ + Glycerone  (cytosol)
   Genes: 1580_._169_._peg_._776 or 1580_._169_._peg_._776

2. ATP:glycerol 3-phosphotransferase, EC 2.7.1.30
   ATP + Glycerol <=> ADP + H+ + Glycerol-3-phosphate  (cytosol)
   Genes: 1580_._169_._peg_._1368 or 1580_._169_._peg_._382

3. Glycerol:NAD+ oxidoreductase, EC 1.1.1.-, 1.1.1.1, 1.1.1.21
   NAD + Glycerol <=> NADH + H+ + D-Glyceraldehyde  (cytosol)
   Genes: 1580_._169_._peg_._1075 or 1580_._169_._peg_._1596 or 1580_._169_._peg_._1823 or 1580_._169_._peg_._2421 or 1580_._169_._peg_._366 or 1580_._169_._peg_._917

4. D-Glyceraldehyde:NAD+ oxidoreductase, EC 1.2.1.3
   H2O + NAD + D-Glyceraldehyde => NADH + 2 H+ + Glycerate  (cytosol)
   Genes: 1580_._169_._peg_._1617

5. propane-1,3-diol:NAD+ 1-oxidoreductase, EC 1.1.1.202
   NAD + 1,3-Propanediol <=> NADH + H+ + 3-Hydroxypropanal  (cytosol)
   Genes: 1580_._169_._peg_._2026 or 1580_._169_._peg_._2026

Genes: 1580_._169_._peg_._776, 1580_._169_._peg_._1368, 1580_._169_._peg_._382, 1580_._169_._peg_._1075, 1580_._169_._peg_._1596, 1580_._169_._peg_._1823, 1580_._169_._peg_._2421, 1580_._169_._peg_._366, 1580_._169_._peg_._917, 1580_._169_._peg_._2026, 1580_._169_._peg_._1617